AGORA2 Bacillus cereus AH187 F4810 72: Naphthalene degradation
Organism: Bacillus cereus AH187 F4810 72
5 reactions and 5 genes.

reaction | equation | compartment | EC | gene rule | PMID
salicylate,NADH:oxygen oxidoreductase | 4-Hydroxymethylsalicylate + 2 H+ + NADH + O2 => 4-Hydroxymethylcatechol + CO2 + H2O + NAD+ | cytosol | 1.14.13.1 | 6666666.58844.peg.1201 or 6666666.58844.peg.2494 | -
salicylate,NADH:oxygen oxidoreductase | 2 H+ + m-Cresotic acid + NADH + O2 => 4-Methylcatechol + CO2 + H2O + NAD+ | cytosol | 1.14.13.1 | 6666666.58844.peg.1201 or 6666666.58844.peg.2494 | -
Spore photoproduct lyase (EC 4.1.99.-) | 2-Methylnaphthalene + Fumarate => Naphthyl-2-methyl-succinic acid | cytosol | 4.1.99.- | 6666666.58844.peg.4494 | -
Acetyl-CoA:acetoacetyl-CoA transferase, alpha subunit (EC 2.8.3.8) | Naphthyl-2-methyl-succinic acid + Succinyl-CoA <=> Naphthyl-2-methyl-succinyl-CoA + Succinate | cytosol | 2.8.3.- | 6666666.58844.peg.2585 and 6666666.58844.peg.2584 | -
salicylate,NADH:oxygen oxidoreductase | 3-Methylsalicylate + 2 H+ + NADH + O2 => 3-Methylcatechol + CO2 + H2O + NAD+ | cytosol | 1.14.13.1 | 6666666.58844.peg.1201 or 6666666.58844.peg.2494 | -